Sulfur metabolism in an organism or community that the file does not name
Subsystem of unknown_taxon_SEED_model (freiburgermsu/CommScores), a genome-scale metabolic model of an organism or community that the file does not name. It holds 6 reactions and 20 genes.
The model file names no subsystems; reactions are grouped by the subsystem or pathway that their identifiers have in BiGG, VMH, KEGG or MetaCyc, so a group may be only a fragment of its pathway.

- HCN + H2S2O3 ⇌ H+ + Sulfite + Thiocyanate in the cytosol. thiosulfate:cyanide sulfurtranserase (EC 2.8.1.1), encoded by (PP_S15_assembly.RAST.CDS.3537 or PP_S15_assembly.RAST.CDS.3537_mRNA) or (PP_S15_assembly.RAST.CDS.1283 or PP_S15_assembly.RAST.CDS.1283_mRNA or PP_S15_assembly.RAST.CDS.3885 or PP_S15_assembly.RAST.CDS.3885_mRNA).
- 3 NADPH + 3 H+ + Sulfite → 3 H2O + 3 NADP + H2S in the cytosol. hydrogen-sulfide:NADP+ oxidoreductase (EC 1.8.1.2, 1.8.2.2), encoded by PP_S15_assembly.RAST.CDS.3083 or PP_S15_assembly.RAST.CDS.3083_mRNA.
- H2S + C15602 ⇌ (Sulfide)n + Reduced quinone in the cytosol. sulfide quinone oxidoreductase (EC 1.8.5.-), encoded by PP_S15_assembly.RAST.CDS.1586 or PP_S15_assembly.RAST.CDS.1586_mRNA.
- H2O + 3-phosphoadenylylsulfate → Phosphate + APS in the cytosol. 3 Phospho 5 adenylyl sulfate 3 phosphohydrolase (EC 3.1.3.7), encoded by PP_S15_assembly.RAST.CDS.3691 or PP_S15_assembly.RAST.CDS.3691_mRNA.
- 3-phosphoadenylylsulfate + trdrd → Adenosine 3-5-bisphosphate + H+ + Sulfite + trdox in the cytosol. adenosine 3 5 bisphosphate sulfite oxidized thioredoxin oxidoreductase 3 phosphoadenosine 5 phosphosulfate forming (EC 1.8.4.8), encoded by (PP_S15_assembly.RAST.CDS.1076 or PP_S15_assembly.RAST.CDS.1387 or PP_S15_assembly.RAST.CDS.2108 or PP_S15_assembly.RAST.CDS.5113) or (PP_S15_assembly.RAST.CDS.3127 or PP_S15_assembly.RAST.CDS.3127_mRNA).
- O2 + FMNH2 + methanesulfonate → H2O + FMN + Formaldehyde + H+ + Sulfite in the cytosol. FMNH2-dependent monooxygenase (methanesulfonate) (EC 1.14.14.34), encoded by PP_S15_assembly.RAST.CDS.3715 or PP_S15_assembly.RAST.CDS.3715_mRNA.

Genes: PP_S15_assembly.RAST.CDS.3537, PP_S15_assembly.RAST.CDS.3537_mRNA, PP_S15_assembly.RAST.CDS.1283, PP_S15_assembly.RAST.CDS.1283_mRNA, PP_S15_assembly.RAST.CDS.3885, PP_S15_assembly.RAST.CDS.3885_mRNA, PP_S15_assembly.RAST.CDS.3691, PP_S15_assembly.RAST.CDS.3691_mRNA, PP_S15_assembly.RAST.CDS.1076, PP_S15_assembly.RAST.CDS.1387, PP_S15_assembly.RAST.CDS.2108, PP_S15_assembly.RAST.CDS.5113, PP_S15_assembly.RAST.CDS.3127, PP_S15_assembly.RAST.CDS.3127_mRNA, PP_S15_assembly.RAST.CDS.3715, PP_S15_assembly.RAST.CDS.3715_mRNA, PP_S15_assembly.RAST.CDS.3083, PP_S15_assembly.RAST.CDS.3083_mRNA, PP_S15_assembly.RAST.CDS.1586, PP_S15_assembly.RAST.CDS.1586_mRNA